# Cardiolipin Biosynthesis CL(i-14:0/i-16:0/i-19:0/i-22:0) (SMP0063205, PW064164)

Organism: Homo sapiens
Category: Disease

## Summary
Cardiolipin (CL) is an important component of the inner mitochondrial membrane where it constitutes about 20% of the total lipid composition. It is essential for the optimal function of numerous enzymes that are involved in mitochondrial energy metabolism. (Wikipedia) Cardiolipin biosynthesis occurs mainly in the mitochondria, but there also exists an alternative synthesis route for CDP-diacylglycerol that takes place in the endoplasmic reticulum. This second route may supplement this pathway. All membrane-localized enzymes are coloured dark green in the image. First, dihydroxyacetone phosphate (or glycerone phosphate) from glycolysis is used by the cytosolic enzyme glycerol-3-phosphate dehydrogenase [NAD(+)] to synthesize sn-glycerol 3-phosphate. Second, the mitochondrial outer membrane enzyme glycerol-3-phosphate acyltransferase esterifies an acyl-group to the sn-1 position of sn-glycerol 3-phosphate to form 1-acyl-sn-glycerol 3-phosphate (lysophosphatidic acid or LPA). Third, the enzyme 1-acyl-sn-glycerol-3-phosphate acyltransferase converts LPA into phosphatidic acid (PA or 1,2-diacyl-sn-glycerol 3-phosphate) by esterifying an acyl-group to the sn-2 position of the glycerol backbone. PA is then transferred to the inner mitochondrial membrane to continue cardiolipin synthesis. Fourth, magnesium-dependent phosphatidate cytidylyltransferase catalyzes the conversion of PA into CDP-diacylglycerol. Fifth, CDP-diacylglycerol--glycerol-3-phosphate 3-phosphatidyltransferase synthesizes phosphatidylglycerophosphate (PGP). Sixth, phosphatidylglycerophosphatase and protein-tyrosine phosphatase dephosphorylates PGP to form phosphatidylglycerol (PG). Last, cardiolipin synthase catalyzes the synthesis of cardiolipin by transferring a phosphatidyl group from a second CDP-diacylglycerol to PG. It requires a divalent metal cation cofactor. Newly synthesized cardiolipins undergo remodeling, a process carried out by the enzyme tafazzin. A mutated tafazzin gene disrupts this post-synthetic remodeling and causes Barth syndrome (BTHS), an X-linked human disease (PMID: 16973164). BTHS patients seem to lack acyl specificity and consequently, many potential cardiolipin species can exist (PMID: 16226238).

## Proteins
Phosphatidate cytidylyltransferase 2 (CDS2, O95674); Cardiolipin synthase (CRLS1, Q9UJA2); CDP-diacylglycerol--glycerol-3-phosphate 3-phosphatidyltransferase, mitochondrial (PGS1, Q32NB8); Glycerol-3-phosphate acyltransferase 1, mitochondrial (GPAM, Q9HCL2); Glycerol-3-phosphate dehydrogenase [NAD(+)], cytoplasmic (GPD1, P21695); Phosphatidylglycerophosphatase and protein-tyrosine phosphatase 1 (PTPMT1, Q8WUK0); 1-acyl-sn-glycerol-3-phosphate acyltransferase epsilon (AGPAT5, Q9NUQ2)

## Metabolites
CDP-DG(i-14:0/i-16:0); CDP-DG(i-19:0/i-22:0); CL(i-14:0/i-16:0/i-19:0/i-22:0); Coenzyme A; Cytidine monophosphate; Cytidine triphosphate; Dihydroxyacetone phosphate; Glycerol 3-phosphate; Hydrogen Ion; Isohexadecanoyl-CoA; Isotetradecanoyl-CoA; LPA(i-14:0/0:0); NAD; NADH; PA(i-14:0/i-16:0); PG(i-14:0/i-16:0); PGP(i-14:0/i-16:0); Phosphate; Pyrophosphate; Water

## Reactions
1. NADH + Dihydroxyacetone phosphate + Hydrogen Ion => NAD + Glycerol 3-phosphate; catalysed by Glycerol-3-phosphate dehydrogenase [NAD(+)], cytoplasmic (GPD1)
2. Isotetradecanoyl-CoA + Glycerol 3-phosphate => Coenzyme A + LPA(i-14:0/0:0); catalysed by Glycerol-3-phosphate acyltransferase 1, mitochondrial (GPAM)
3. LPA(i-14:0/0:0) + Isohexadecanoyl-CoA => Coenzyme A + PA(i-14:0/i-16:0); catalysed by 1-acyl-sn-glycerol-3-phosphate acyltransferase epsilon (AGPAT5)
4. Cytidine triphosphate + PA(i-14:0/i-16:0) => CDP-DG(i-14:0/i-16:0) + Pyrophosphate; catalysed by Phosphatidate cytidylyltransferase 2 (CDS2); EC 2.7.7.41
5. CDP-DG(i-14:0/i-16:0) + Glycerol 3-phosphate => Cytidine monophosphate + PGP(i-14:0/i-16:0); catalysed by CDP-diacylglycerol--glycerol-3-phosphate 3-phosphatidyltransferase, mitochondrial (PGS1); EC 2.7.8.5
6. Water + PGP(i-14:0/i-16:0) => PG(i-14:0/i-16:0) + Phosphate; catalysed by Phosphatidylglycerophosphatase and protein-tyrosine phosphatase 1 (PTPMT1)
7. PG(i-14:0/i-16:0) + CDP-DG(i-19:0/i-22:0) => Cytidine monophosphate + CL(i-14:0/i-16:0/i-19:0/i-22:0); catalysed by Cardiolipin synthase (CRLS1)

## Linked pathways
Glycolysis via Dihydroxyacetone phosphate

## References
PMID 16678169, PMID 21173190, PMID 22409430, PMID 18238778, PMID 16460752, PMID 24549054, PMID 7772607, PMID 14702039, PMID 17974005